EMBL GEMs Chlorobium phaeobacteroides BS1, a genome-scale metabolic model of Chlorobium phaeobacteroides BS1: subsystems with one or two reactions
The model file names no subsystems; reactions are grouped by the subsystem or pathway that their identifiers have in BiGG, VMH, KEGG or MetaCyc, so a group may be only a fragment of its pathway.

Ubiquinone and other terpenoid-quinone biosynthesis
- 2-Oxoglutarate + H+ + Isochorismate => 2-Succinyl-6-hydroxy-2,4-cyclohexadiene-1-carboxylate + CO2 + Pyruvate in the cytosol. 2 succinyl 6 hydroxy 2 4 cyclohexadiene 1 carboxylate synthase (EC 2.2.1.9, 2.5.1.64, 4.1.1.71), encoded by WP_012475451.1.

PHAs Metabolism
- (R)-3-Hydroxytetradecanoyl-[acyl-carrier protein] + CoA <=> Acyl carrier protein + (R)-3-hydroxytetradecanoyl-coa in the cytosol. 3 Hydroxyacyl ACPCoA Transacylase, no gene assigned.
- 3-Oxotetradecanoyl-CoA + H+ + NADPH <=> NADP+ + (R)-3-hydroxytetradecanoyl-coa in the cytosol. 3R  3 Hydroxyacyl CoANADP oxidoreductase (EC 1.1.1.36), encoded by WP_012473707.1.

Tyrosine metabolism
- H2O + NAD+ + 2-Hydroxy-5-carboxymethylmuconate-Semialdehyde => 2 H+ + NADH + 5-Carboxymethyl-2-hydroxymuconate in the cytosol. 4 carboxy 2 hydroxymuconate 6 semialdehyde dehydrogenase (EC 1.2.1.60), no gene assigned.
- 2-Hydroxyhepta-2-4-dienedioate <=> 2-Oxohept-3-ene-1,7-dioate in the cytosol. 2-hydroxyhepta-2,4-diene-1,7-dioate isomerase, encoded by WP_012474734.1.

Aminosugars metabolism
- N-Acetyl-D-glucosamine 6-phosphate <=> N-Acetyl-D-glucosamine 1-phosphate in the cytosol. Phosphoacetylglucosamine mutase (EC 5.4.2.3), no gene assigned.

Carbohydrate Metabolism
- (S)-2-Acetolactate + H+ => CO2 + R Acetoin in the cytosol. Acetolactate decarboxylase (EC 4.1.1.5), encoded by WP_012474772.1.

Propanoate metabolism
- ATP + CoA + Propionate (n-C3:0) => AMP + Propanoyl-CoA + Diphosphate in the cytosol. Acetyl-CoA synthase (propionate) (EC 6.2.1.17), encoded by WP_012474597.1.

Alternate Carbon, Butanediol Metabolism
- CoA + NAD+ + R Acetoin => Acetaldehyde + Acetyl-CoA + H+ + NADH in the cytosol. Acetoin dehydrogenase, no gene assigned.

Pyruvate Met
- Acetyl phosphate + H2O => Acetate + H+ + Phosphate in the cytosol. Acylphosphatase (2) (EC 3.6.1.7), encoded by WP_041471414.1.

IMP Biosynthesis
- 5-amino-1-(5-phospho-D-ribosyl)imidazole + CO2 <=> 5-amino-1-(5-phospho-D-ribosyl)imidazole-4-carboxylate + H+ in the cytosol. Phosphoribosylaminoimidazole carboxylase (EC 4.1.1.21), encoded by WP_012474106.1.

Glycerolipid metabolism
- D-Glyceraldehyde + H+ + NADPH => Glycerol + NADP+ in the cytosol. Alcohol dehydrogenase  glycerol  NADP (EC 1.1.1.72), encoded by WP_012474606.1.
- D-Glyceraldehyde + H2O + NAD+ => (R)-Glycerate + 2 H+ + NADH in the cytosol. D-Glyceraldehyde dehydrogenase (EC 1.2.1.3), encoded by WP_012475496.1.

1 2 Propanediol Catabolism
- H+ + NADH + Propanal <=> NAD+ + 1-Propanol in the cytosol. Alcohol dehydrogenase Propanal (EC 1.1.1.202), encoded by WP_012474892.1.

Tryptophan metabolism
- H2O + NAD+ + Indole 3 acetaldehyde => 2 H+ + NADH + Indole 3 acetate in the cytosol. Aldehyde dehydrogenase (indole-3-acetaldehyde, NAD) (EC 1.2.1.3), encoded by WP_012475496.1.

Alternate Carbon and Nitrogen source, Amines and Polyamines Metabolism
- Betaine aldehyde + H2O + NADP+ => Glycine betaine + 2 H+ + NADPH in the cytosol. Betaine-aldehyde dehydrogenase (EC 1.2.1.8), no gene assigned.

Other function
- Choline + FAD => Betaine aldehyde + FADH2 in the cytosol. Choline dehydrogenase  FAD dependent (EC 1.1.99.1), encoded by WP_012474892.1.

Vitamins and Cofactor Biosynthesis
- 2 S-Adenosyl-L-methionine + Coproporphyrinogen III + 2 NADPH + 2 Ferredoxin (oxidized form 4:2) => 2 CO2 + 2 5'-Deoxyadenosine + 2 H+ + 2 L-Methionine + 2 NADP+ + Protoporphyrinogen IX + 2 Ferredoxin (reduced form 4:2) in the cytosol. Oxygen Independent coproporphyrinogen-III oxidase, encoded by WP_012475612.1.
- D-4'-Phosphopantothenate + CTP + L-Cysteine => N-((R)-4-Phosphopantothenoyl)-L-cysteine + CDP + H+ + Phosphate in the cytosol. Phosphopantothenate-cysteine ligase (EC 6.3.2.5), encoded by WP_012473824.1.

cyanophycin metabolism
- 2 H2O + Cyanophycin (multi-Larginyl-poli [L--aspartic acid]) polimer (n+2) => L-Arginine + L-Aspartate + Cyanophycin (multi-Larginyl-poli [L--aspartic acid]) polimer (n) in the cytosol. Cyanophycinase, no gene assigned.
- L-Arginine + L-Aspartate + 2 ATP + Cyanophycin (multi-Larginyl-poli [L--aspartic acid]) polimer (n) => 2 ADP + 2 H+ + 2 Phosphate + Cyanophycin (multi-Larginyl-poli [L--aspartic acid]) polimer (n+2) in the cytosol. Cyanophycin sinthetase, encoded by WP_012475457.1.

Membrane bioenergetics
- 4 H+ [cytosol] + 0.5 O2 [cytosol] + Menaquinol 7 [cytosol] => H2O [cytosol] + 4 H+ [extracellular space] + Menaquinone 7 [cytosol]. Menauinol oxidase  72 protons, no gene assigned.
- H+ + NADH + Menaquinone 7 => NAD+ + Menaquinol 7 in the cytosol. NADH dehydrogenase  Menaquinone 7  no proton, encoded by WP_012474089.1.

Pyrimidine metabolism
- DCMP + H+ + H2O <=> DUMP + Ammonium in the cytosol. DCMP deaminase (EC 3.5.4.12), encoded by WP_012475021.1.
- H2O + UTP => H+ + Phosphate + UDP in the cytosol. Nucleoside-triphosphatase (UTP) (EC 3.6.1.5), encoded by WP_012473681.1.

Folate biosynthesis
- Dihydroneopterin => Glycolaldehyde + 2 Amino 4 hydroxy 6 hydroxymethyl 7 8 dihydropteridine in the cytosol. Dihydroneopterin aldolase, encoded by WP_012475559.1 or WP_012475560.1.
- 4-Aminobenzoate + 2 Amino 4 hydroxy 6 hydroxymethyl 7 8 dihydropteridine => Dihydropteroate + H2O in the cytosol. Dihydropteroate synthase, encoded by WP_012473953.1.

Riboflavin metabolism
- GTP + 3 H2O => Formate + 2 H+ + Diphosphate + 2 5 Diamino 6 hydroxy 4 5 phosphoribosylamino pyrimidine in the cytosol. GTP cyclohydrolase II, encoded by WP_041471485.1.
- H+ + H2O + 2 5 Diamino 6 hydroxy 4 5 phosphoribosylamino pyrimidine => 5-Amino-6-(5'-phosphoribosylamino)uracil + Ammonium in the cytosol. Diaminohydroxyphosphoribosylaminopyrimidine deaminase, encoded by WP_012475020.1.

Polyprenyl Metabolism
- Farnesyl diphosphate + 7 Isopentenyl diphosphate => 7 Diphosphate + All trans Decaprenyl diphosphate in the cytosol. Decaprenyl synthase (EC 2.5.1.91), encoded by WP_012473890.1.
- Isopentenyl diphosphate + All trans Decaprenyl diphosphate => Diphosphate + Undecaprenyl diphosphate in the cytosol. Undecaprenyl-diphosphate synthase, encoded by WP_012473890.1.

Pyrimidine catabolism
- 5,6-dihydrouracil + NADP+ <=> H+ + NADPH + Uracil in the cytosol. Dihydrouracil dehydrogenase (NADP) (EC 1.3.1.2), encoded by WP_012475821.1.

Fatty Acid Degradation
- ATP + CoA + Tetradecanoate (n-C14:0) => AMP + Diphosphate + Tetradecanoyl-CoA (n-C14:0CoA) in the cytosol. Fatty acid  CoA ligase  tetradecanoate, encoded by WP_012474810.1.

Fructose and mannose metabolism
- D-Fructose 1-phosphate <=> Dihydroxyacetone phosphate + D-Glyceraldehyde in the cytosol. D Fructose 1 phosphate D glyceraldehyde 3 phosphate lyase (EC 4.1.2.13), encoded by WP_012475385.1.
- GTP + H+ + D-Mannose 1-phosphate => GDP-D-mannose + Diphosphate in the cytosol. Mannose 1 phosphate guanylyltransferase (EC 2.7.7.13), encoded by WP_012473723.1.

Wood Ljungadhl Pathway
- CO2 + H+ + Ferredoxin (reduced form 4:2) => Formate + Ferredoxin (oxidized form 4:2) in the cytosol. Formate Dehydrogenase(Ferredoxin dependent), encoded by WP_012475257.1.

Respiratory chain
- NADP+ + Reduced ferredoxin <=> H+ + NADPH + Oxidized ferredoxin in the cytosol. FRDO (EC 1.18.1.2), encoded by WP_012473786.1 and WP_041471237.1.

Glycine, serine and threonine metabolism
- Glycine + H+ + Lipoylprotein => CO2 + S Aminomethyldihydrolipoylprotein in the cytosol. Glycine-cleavage complex (EC 1.4.4.2), no gene assigned.
- NAD+ + Dihydrolipoyl carrier protein LarG => H+ + NADH + Lipoyl carrier protein LarG in the cytosol. Dihydrolipoamide dehydrogenase, encoded by WP_012474041.1 and WP_012474473.1.

One carbon pool by folate
- 5,6,7,8-Tetrahydrofolate + S Aminomethyldihydrolipoylprotein => 5,10-Methylenetetrahydrofolate + Ammonium + Dihydrolipolprotein in the cytosol. Glycine cleavage complex (EC 2.1.2.10), encoded by WP_041471642.1.

Membrane Metabolism
- 5 L Glutamyl L alanine => L-Alanine + 5-Oxoproline in the cytosol. GGLUCT2, no gene assigned.

Putative Transporters
- 4-Aminobutanoate [cytosol] + L-Glutamate [extracellular space] <=> L-Glutamate [cytosol] + 4-Aminobutanoate [extracellular space]. 4-aminobutyrate/glutamate antiport, no gene assigned.

Glyoxylate and dicarboxylate metabolism
- Glycolate + O2 => Glyoxylate + Hydrogen peroxide in the cytosol. Glycolate oxidase (EC 1.1.3.15), encoded by WP_012475201.1.
- Glyoxylate + H2O + O2 => H+ + Hydrogen peroxide + Oxalate in the cytosol. Glyoxylate dehydrogenase (EC 1.2.3.5), encoded by WP_012473873.1.

Calvin cycle/Pentose phosphate pathway
- (R)-S-Lactoylglutathione <=> Reduced glutathione + Methylglyoxal in the cytosol. Glyoxalase I; Ni-dependent (EC 4.4.1.5), no gene assigned.
- ATP + D-Ribulose 5-phosphate => ADP + H+ + D-Ribulose 1,5-bisphosphate in the cytosol. Phosphoribulokinase (EC 2.7.1.19), no gene assigned.

Other Amino Acid Metabolism
- L-Alanine + Reduced glutathione => Cys-Gly + 5 L Glutamyl L alanine in the cytosol. G glutamyltransferase (EC 2.3.2.2), no gene assigned.

Nitrite metabolism
- 2 H+ + NADH + Hydroxylamine => H2O + NAD+ + Ammonium in the cytosol. Hydroxylamine reductase (EC 1.7.99.1), encoded by WP_012473960.1.
- Nitrate + Reduced thioredoxin => H2O + Nitrite + Oxidized thioredoxin in the cytosol. NTRARz, encoded by WP_012474287.1.

Butanoate metabolism
- CO2 + H2O <=> H+ + Bicarbonate in the cytosol. HCO3 equilibration reaction (EC 4.2.1.1), encoded by WP_012474783.1 (can also be spontaneous).

Channel-type facilitator
- Potassium [cytosol] + H+ [extracellular space] => H+ [cytosol] + Potassium [extracellular space]. Potassium transport out via proton antiport, encoded by WP_012473548.1 or WP_012473549.1 or WP_012473550.1 or WP_012473553.1 or WP_012473554.1 or WP_041471213.1.

Anaplerotic Pathway
- Menaquinol 8 + 2 Pyruvate + Dihydrolipoyl carrier protein LarG <=> 2 D-Lactate + Menaquinone 8 + Lipoyl carrier protein LarG in the cytosol. Lactate dehydrogenase, no gene assigned.

Carbohydrates and related molecules
- 2-Methylcitrate <=> Methylisocitrate in the cytosol. Methyl cis aconitase, no gene assigned.
- Beta D glucose 6 phosphate <=> Beta D Glucose 1 phosphate in the cytosol. B phosphoglucomutase (EC 5.4.2.6), no gene assigned.

Terpenoid backbone biosynthesis
- 2-C-methyl-D-erythritol 2,4-cyclodiphosphate + NADPH => 1-hydroxy-2-methyl-2-(E)-butenyl 4-diphosphate + H2O + NADP+ in the cytosol. 2C-methyl-D-erythritol 2,4 cyclodiphosphate dehydratase, encoded by WP_012473771.1.

Photosynthesis
- H+ + NADPH + 0.5 O2 => H2O + NADP+ in the cytosol. Mehler reaction (EC 1.6.3.2), encoded by WP_041471207.1.

Starch and sucrose metabolism
- Maltose + Phosphate => D-Glucose + Beta D Glucose 1 phosphate in the cytosol. Maltose phosphorylase (EC 2.4.1.8), encoded by WP_012474624.1.

Other
- H+ + Ammonia <=> Ammonium in the cytosol. Ammomnium proton dissociation, spontaneous (no gene).

Biomass and maintenance functions
- ATP + H2O => ADP + H+ + Phosphate in the cytosol. Nucleoside-triphosphatase (ATP) (EC 3.6.4.9), encoded by WP_012475102.1 or WP_012475368.1 or WP_012475435.1.
- ATP + H2O => ADP + H+ + Phosphate in the cytosol. ATP maintenance requirement (EC 3.6.1.15, 3.6.1.3, 3.6.1.5), spontaneous (no gene).

Nitrate Reduction Pathway
- 5 H+ + Nitrite + 2 Ferredoxin (reduced form 4:2) => H2O + 2 Ferredoxin (oxidized form 4:2) + Hydroxylamine in the cytosol. Nitrite Reductase (hydroxylamine forming), no gene assigned.

TCA cycle
- 2-Oxoglutarate + CoA + H+ + Oxidized ferredoxin => CO2 + Succinyl-CoA + Reduced ferredoxin in the cytosol. 2-oxoglutarate synthase (rev) (EC 1.2.7.3), no gene assigned.
- NAD+ + Dihydrolipoamide => H+ + NADH + Lipoamide in the cytosol. Pyruvate dehydrogenase (dihydrolipoamide dehydrogenase) reversible (EC 1.8.1.4), encoded by WP_012474473.1.

Glutathione metabolism
- ATP + 2 H2O + 5-Oxoproline => ADP + L-Glutamate + H+ + Phosphate in the cytosol. 5-Oxoproline amidohydrolase (ATP-hydrolysing) (ir) (EC 3.5.2.9), encoded by WP_012474790.1.

Gluconeogenesis
- H+ + Pyruvate + Lipoamide => CO2 + S-Acetyldihydrolipoamide in the cytosol. Pyruvate dehydrogenase (lipoamide) (EC 1.2.4.1), encoded by WP_012474473.1.
- CoA + S-Acetyldihydrolipoamide <=> Acetyl-CoA + Dihydrolipoamide in the cytosol. Pyruvate dehydrogenase (dihydrolipoamide) reversible (EC 2.3.1.12), no gene assigned.

Respiration
- ATP + Diphosphate => ADP + Inorganic triphosphate in the cytosol. Polyphosphate kinase, encoded by WP_012474611.1 or WP_012474737.1.
- ATP + Phosphate => ADP + Diphosphate in the cytosol. Polyphosphate kinase, encoded by WP_012474611.1.

Nucleotides and nucleic acids
- ATP + N2-Formyl-N1-(5-phospho-D-ribosyl)glycinamide + L-Glutamine + H2O => ADP + 2-(Formamido)-N1-(5-phospho-D-ribosyl)acetamidine + L-Glutamate + 2 H+ + Phosphate in the cytosol. Phosphoribosylformylglycinamidine synthase (EC 6.3.5.3), encoded by WP_012474440.1 and WP_012474441.1 and WP_012474691.1.
- ATP + 2-(Formamido)-N1-(5-phospho-D-ribosyl)acetamidine => ADP + 5-amino-1-(5-phospho-D-ribosyl)imidazole + H+ + Phosphate in the cytosol. Phosphoribosylaminoimidazole synthetase (EC 6.3.3.1), encoded by WP_012475796.1.

Redox Metabolism
- Hydrogen peroxide + Methanol => Formaldehyde + 2 H2O in the cytosol. Peroxidase (multiple substrates) (EC 1.11.1.7), encoded by WP_012473618.1.

Nucleotides
- ATP + H+ + Sulfate => Adenosine 5'-phosphosulfate + Diphosphate in the cytosol. Sulfate adenylyltransferase (EC 2.7.7.4), encoded by WP_012475233.1.

Aromatic Compound degradation
- 4 H+ + Succinyl-CoA + Benzoate <=> Succinate + Benzoyl-CoA in the cytosol. Succinyl:benzoate CoA transferase, encoded by WP_012475863.1.
- 4-Hydroxybenzoate + Succinyl-CoA <=> Succinate + 4 hydroxybenoyl CoA in the cytosol. Succinyl:4-hydroxybenzoate CoA transferase, encoded by WP_012475863.1.

Sulfur Cysteine and methionine metabolism
- 8 H+ + Sulfite + 6 Reduced ferredoxin => 3 H2O + Hydrogen sulfide + 6 Oxidized ferredoxin in the cytosol. Ferredoxin-sulfite reductase (EC 1.8.7.1), no gene assigned.

Lipopolysaccharide biosynthesis
- DTDP-L-rhamnose + NADP+ <=> DTDP-4-dehydro-6-deoxy-L-mannose + H+ + NADPH in the cytosol. DTDP-4-dehydrorhamnose reductase (EC 1.1.1.133), encoded by WP_012475285.1.

Cofactor and Prosthetic Group Metabolism
- Hydrogen peroxide + Reduced thioredoxin => 2 H2O + Oxidized thioredoxin in the cytosol. Hydrogen peroxide reductase (thioredoxin) (EC 1.11.1.16), encoded by (WP_012474626.1 and WP_012475085.1) or (WP_012474874.1 and WP_012475085.1).